A KEGG organism pathway
Organism: Pseudoxanthomonas sp. JC1303
Derived from the reference map by orthology, which does not show that the pathway is active here.
Only part of this genome's gene assignments is listed here.

[Reactions]
D-erythro-1-(Imidazol-4-yl)glycerol 3-phosphate => 3-(Imidazol-4-yl)-2-oxopropyl phosphate. D-erythro-1-(Imidazol-4-yl)glycerol 3-phosphate <=> 3-(Imidazol-4-yl)-2-oxopropyl phosphate + H2O (R03457, EC 4.2.1.19). Catalysed by imidazoleglycerol-phosphate dehydratase / histidinol-phosphatase: hisB (ACORQU_19435).
3-(Imidazol-4-yl)-2-oxopropyl phosphate <=> L-Histidinol phosphate. L-Histidinol phosphate + 2-Oxoglutarate <=> 3-(Imidazol-4-yl)-2-oxopropyl phosphate + L-Glutamate (R03243, EC 2.6.1.9). Catalysed by histidinol-phosphate aminotransferase: hisC (ACORQU_19440).
L-Histidinol phosphate => L-Histidinol. L-Histidinol phosphate + H2O <=> L-Histidinol + Orthophosphate (R03013, EC 3.1.3.15). Catalysed by imidazoleglycerol-phosphate dehydratase / histidinol-phosphatase: hisB.
Urocanate => 4-Imidazolone-5-propanoate. 4-Imidazolone-5-propanoate <=> Urocanate + H2O (R02914, EC 4.2.1.49). Catalysed by urocanate hydratase: hutU (ACORQU_00015).

Name of this pathway: Histidine metabolism - Pseudoxanthomonas sp. JC1303
KEGG pathway psjc00340
Class: Metabolism > Amino acid metabolism
